One subsystem of AGORA2 Staphylococcus aureus ST228 10497, a genome-scale metabolic model of Staphylococcus aureus ST228 10497, version 2.01: 10 reactions and 9 genes.

reaction | equation | compartment | EC | gene rule | PMID
5aizc decarboxylase | 5-amino-1-(5-phospho-D-ribosyl)imidazole-4-carboxylate + H+ => 5-amino-1-(5-phospho-D-ribosyl)imidazole + CO2 | cytosol | 4.1.1.21 | (Staphylococcus_aureus_ST228_10497__.RAST.CDS.930 and Staphylococcus_aureus_ST228_10497__.RAST.CDS.929) or Staphylococcus_aureus_ST228_10497__.RAST.CDS.930 or Staphylococcus_aureus_ST228_10497__.RAST.CDS.929 | -
adenosine hydrolase | Adenosine + H2O => Adenine + D-ribose | cytosol | 3.2.2.8 | Staphylococcus_aureus_ST228_10497__.RAST.CDS.216 | -
Purine-Nucleoside Phosphorylase (Deoxyadenosine) | 2-deoxyadenosine + phosphate <=> 2-Deoxy-D-ribose 1-phosphate + Adenine | cytosol | 2.4.2.1 | Staphylococcus_aureus_ST228_10497__.RAST.CDS.109 or Staphylococcus_aureus_ST228_10497__.RAST.CDS.1981 | -
Purine-Nucleoside Phosphorylase (Deoxyguanosine) | Deoxyguanosine + phosphate <=> 2-Deoxy-D-ribose 1-phosphate + Guanine | cytosol | 2.4.2.1, 2.4.2.4 | Staphylococcus_aureus_ST228_10497__.RAST.CDS.109 or Staphylococcus_aureus_ST228_10497__.RAST.CDS.1981 | -
Purine-Nucleoside Phosphorylase (Deoxyinosine) | Deoxyinosine + phosphate <=> 2-Deoxy-D-ribose 1-phosphate + Hypoxanthine | cytosol | 2.4.2.1, 2.4.2.4 | Staphylococcus_aureus_ST228_10497__.RAST.CDS.1981 or Staphylococcus_aureus_ST228_10497__.RAST.CDS.109 | -
Purine-Nucleoside Phosphorylase (Inosine) | Inosine + phosphate <=> Hypoxanthine + alpha-D-Ribose 1-phosphate | cytosol | 2.4.2.1, 2.4.2.15 | Staphylococcus_aureus_ST228_10497__.RAST.CDS.109 or Staphylococcus_aureus_ST228_10497__.RAST.CDS.1981 | -
Purine-Nucleoside Phosphorylase (Guanosine) | Guanosine + phosphate <=> Guanine + alpha-D-Ribose 1-phosphate | cytosol | 2.4.2.1, 2.4.2.15 | Staphylococcus_aureus_ST228_10497__.RAST.CDS.109 or Staphylococcus_aureus_ST228_10497__.RAST.CDS.1981 | -
5-Nucleotidase (IMP) | H2O + IMP => Inosine + phosphate | cytosol | 3.1.3.5, 3.1.3.99 | Staphylococcus_aureus_ST228_10497__.RAST.CDS.23 | -
xanthine phosphoribosyltransferase | 5-Phospho-alpha-D-ribose 1-diphosphate + Xanthine => Diphosphate + Xanthosine 5-phosphate | cytosol | 2.4.2.22, 2.4.2.8 | 1075077.3.355.peg | -
Xanthine phosphoribosyltransferase, reversible | Diphosphate + Xanthosine 5-phosphate <=> 5-Phospho-alpha-D-ribose 1-diphosphate + Xanthine | cytosol | 2.4.2.22, 2.4.2.8 | Staphylococcus_aureus_ST228_10497__.RAST.CDS.460 or Staphylococcus_aureus_ST228_10497__.RAST.CDS.361 | -

Subsystem: Purine catabolism